A KEGG organism pathway
Organism: Buchnera aphidicola Tuc7 (Acyrthosiphon pisum) (Prokaryotes > Bacteria > Enterobacteria > Buchnera)
Derived from the reference map by orthology, which does not show that the pathway is active here.

[Reaction sequence 1]
1. L-Serine <=> O-Acetyl-L-serine. L-Serine + Acetyl-CoA <=> O-Acetyl-L-serine + CoA (R00586, EC 2.3.1.30). Catalysed by serine O-acetyltransferase: cysE (BUAPTUC7_054).
2. O-Acetyl-L-serine + Hydrogen sulfide => L-Cysteine. O-Acetyl-L-serine + Hydrogen sulfide <=> L-Cysteine + Acetate (R00897, EC 2.5.1.47). Catalysed by cysteine synthase: cysK (BUAPTUC7_066).

[Reaction sequence 2 (genes listed for only part of it)]
1. L-Aspartate => 4-Phospho-L-aspartate. ATP + L-Aspartate <=> ADP + 4-Phospho-L-aspartate (R00480, EC 2.7.2.4). Catalysed by bifunctional aspartokinase / homoserine dehydrogenase 1: thrA (BUAPTUC7_193).
2. 4-Phospho-L-aspartate => L-Aspartate 4-semialdehyde. L-Aspartate 4-semialdehyde + Orthophosphate + NADP+ <=> 4-Phospho-L-aspartate + NADPH + H+ (R02291, EC 1.2.1.11). Catalysed by aspartate-semialdehyde dehydrogenase: asd (BUAPTUC7_442).
3. L-Aspartate 4-semialdehyde <=> L-Homoserine. L-Homoserine + NAD+ <=> L-Aspartate 4-semialdehyde + NADH + H+ (R01773, EC 1.1.1.3). Catalysed by bifunctional aspartokinase / homoserine dehydrogenase 1: thrA. Alternatively: L-Homoserine + NADP+ <=> L-Aspartate 4-semialdehyde + NADPH + H+ (R01775, EC 1.1.1.3). Catalysed by bifunctional aspartokinase / homoserine dehydrogenase 1: thrA.
4. L-Homoserine <=> O-Succinyl-L-homoserine. Reaction R01777. No gene is listed for this step.
5. O-Succinyl-L-homoserine => L-Cystathionine. Reaction R03260. No gene is listed for this step.
6. From the product of step 3: L-Homoserine => O-Phospho-L-homoserine. ATP + L-Homoserine <=> ADP + O-Phospho-L-homoserine (R01771, EC 2.7.1.39). Catalysed by homoserine kinase: thrB (BUAPTUC7_192).
7. O-Phospho-L-homoserine => L-Cystathionine. Reaction R13363. No gene is listed for this step.
8. L-Cystathionine => L-Homocysteine. Reaction R01286. No gene is listed for this step.
9. L-Homocysteine => L-Methionine. 5-Methyltetrahydropteroyltri-L-glutamate + L-Homocysteine <=> Tetrahydropteroyltri-L-glutamate + L-Methionine (R04405, EC 2.1.1.14). Catalysed by 5-methyltetrahydropteroyltriglutamate--homocysteine methyltransferase: metE (BUAPTUC7_030).

[Further reactions]
L-Methionine => S-Adenosyl-L-methionine. Orthophosphate + Diphosphate + S-Adenosyl-L-methionine <=> ATP + L-Methionine + H2O (R00177, EC 2.5.1.6). Catalysed by S-adenosylmethionine synthetase: metK (BUAPTUC7_402).
S-Adenosyl-L-methionine => S-Adenosylmethioninamine. S-Adenosyl-L-methionine + H+ <=> S-Adenosylmethioninamine + CO2 (R00178, EC 4.1.1.50). Catalysed by S-adenosylmethionine decarboxylase: speD (BUAPTUC7_207).
S-Adenosylmethioninamine => 5'-Methylthioadenosine. S-Adenosylmethioninamine + Putrescine <=> 5'-Methylthioadenosine + Spermidine (R01920, EC 2.5.1.16). Catalysed by spermidine synthase: speE (BUAPTUC7_208).
5'-Methylthioadenosine => 5-Methylthio-D-ribose. 5'-Methylthioadenosine + H2O <=> Adenine + 5-Methylthio-D-ribose (R01401, EC 3.2.2.9). Catalysed by adenosylhomocysteine nucleosidase: pfs (BUAPTUC7_209).
S-Adenosyl-L-homocysteine => S-Ribosyl-L-homocysteine. S-Adenosyl-L-homocysteine + H2O <=> S-Ribosyl-L-homocysteine + Adenine (R00194, EC 3.2.2.9). Catalysed by adenosylhomocysteine nucleosidase: pfs.
(S)-2-Aminobutanoate => gamma-L-Glutamyl-L-2-aminobutyrate. ATP + L-Glutamate + (S)-2-Aminobutanoate <=> ADP + Orthophosphate + gamma-L-Glutamyl-L-2-aminobutyrate (R10993, EC 6.3.2.2). Catalysed by glutamate---cysteine ligase: gshA (BUAPTUC7_401).
O-Phospho-L-serine <=> 3-Phosphonooxypyruvate. O-Phospho-L-serine + 2-Oxoglutarate <=> 3-Phosphonooxypyruvate + L-Glutamate (R04173, EC 2.6.1.52). Catalysed by phosphoserine aminotransferase: serC (BUAPTUC7_306).
O-Phospho-L-serine => L-Cysteine. O-Phospho-L-serine + Hydrogen sulfide <=> L-Cysteine + Orthophosphate (R07274, EC 2.5.1.47). Catalysed by cysteine synthase: cysK.

This pathway is Cysteine and methionine metabolism - Buchnera aphidicola Tuc7 (Acyrthosiphon pisum).
KEGG pathway bau00270
Class: Metabolism > Amino acid metabolism

[Modules complete in this genome]
Cysteine biosynthesis, serine => cysteine (M00021)
